tmpcompute (MatheusAmorim7/HepatoModel-dFBA): genome-scale metabolic model of an organism or community that the file does not name
File hepatonet_pan_zonal_official_fastcore_reduced.xml in the GitHub repository MatheusAmorim7/HepatoModel-dFBA.

The model has 185 reactions, 225 metabolites and 0 genes. Metabolites by compartment: cyto 132, mito 31, ext 27, lyso 26, golErMi 5, peroxy 4.
The model file names no subsystems; reactions are grouped by the subsystem or pathway that their identifiers have in BiGG, VMH, KEGG or MetaCyc, so a group may be only a fragment of its pathway.

Subsystems (reactions, genes):
- Reactions with no subsystem: 94, 0
- Exchange and demand reactions: 39, 0
- Transport: 37, 0
- Glycolysis / Gluconeogenesis: 4, 0
- Transport, extracellular: 4, 0
- Transport, Mitochondrial: 2, 0
- ROS Detoxification: 1, 0
- Arginine and proline metabolism: 1, 0
- Methionine and cysteine metabolism: 1, 0
- Lysine metabolism: 1, 0
- Transport, Lysosomal: 1, 0